Chlorocyclohexane and chlorobenzene degradation in Bacteroides intestinalis
Subsystem of 329854.497 (emmamglass/ProbioticsAndWomensHealth), a genome-scale metabolic model of Bacteroides intestinalis. It holds 7 reactions and 7 genes.
The model file names no subsystems; reactions are grouped by the subsystem or pathway that their identifiers have in BiGG, VMH, KEGG or MetaCyc, so a group may be only a fragment of its pathway.
Gene identifiers with a prefix, such as thc:TCCBUS3UF1_17280, appear to be sequence matches in KEGG and can belong to other species.

1. 4-carboxymethylenebut-2-en-4-olide lactonohydrolase, EC 3.1.1.45
   trans-4-Carboxymethylenebut-2-en-4-olide + H2O <-> Maleylacetate + H+  (cytosol)
   Genes: thc:TCCBUS3UF1_17280 or mzi:HWN40_06365 or dpg:DESPIGER_0862 or sya:A6768_23915 or llu:AKJ09_01258

2. 4-Carboxymethylenebut-2-en-4-olide lactonohydrolase, EC 3.1.1.45
   4-Carboxymethylenebut-2-en-4-olide + H2O <-> H+ + Maleylacetate  (cytosol)
   Genes: thc:TCCBUS3UF1_17280 or mzi:HWN40_06365 or dpg:DESPIGER_0862 or sya:A6768_23915 or llu:AKJ09_01258

3. 4-carboxymethylenebut-2-en-4-olide lactonohydrolase, EC 3.1.1.45
   2,5-Dichloro-carboxymethylenebut-2-en-4-olide + H2O -> 2,5-Dichloro-4-oxohex-2-enedioate + H+  (cytosol)
   Genes: thc:TCCBUS3UF1_17280 or mzi:HWN40_06365 or dpg:DESPIGER_0862 or sya:A6768_23915 or llu:AKJ09_01258

4. 2,3,5-trichlorodienelactone lactonohydrolase, EC 3.1.1.45
   2,3,5-Trichlorodienelactone + H2O -> 2,3,5-Trichloromaleylacetate + H+  (cytosol)
   Genes: thc:TCCBUS3UF1_17280 or mzi:HWN40_06365 or dpg:DESPIGER_0862 or sya:A6768_23915 or llu:AKJ09_01258

5. rxn03706, EC 1.13.11.2
   4-Chlorocatechol + O2 -> 5-Chloro-2-hydroxymuconic semialdehyde + H+  (cytosol)
   Genes: sdj:NCTC13534_00262

6. rxn03691, EC 5.5.1.1
   3-Chloro-cis,cis-muconate + H+ <-> Protoanemonin + CO2 + Cl-  (cytosol)
   Genes: rop:ROP_20860

7. Protoanemonin lactonohydrolase, EC 3.1.1.45
   Protoanemonin + H2O <-> cis-Acetylacrylate + H+  (cytosol)
   Genes: thc:TCCBUS3UF1_17280 or mzi:HWN40_06365 or dpg:DESPIGER_0862 or sya:A6768_23915 or llu:AKJ09_01258